Oxidative Phosphorylation in Eubacterium sulci ATCC 35585
Subsystem of KBase model GCF_001189495.1, a genome-scale metabolic model of Eubacterium sulci ATCC 35585. It holds 3 reactions and 3 genes.
The model file names no subsystems; reactions are grouped by the subsystem or pathway that their identifiers have in BiGG, VMH, KEGG or MetaCyc, so a group may be only a fragment of its pathway.

1. lactate oxidation, EC 1.1.2.3
   L-Lactate + Ubiquinone-8 → Pyruvate + Ubiquinol-8  (cytosol)
   Genes: ADJ67_RS02300

2. L-Lactate dehydrogenase (menaquinone), EC 1.1.2.3
   L-Lactate + Menaquinone 8 → Pyruvate + Menaquinol 8  (cytosol)
   Genes: ADJ67_RS02300

3. Nitrate reductase (Ubiquinol-8), EC 1.7.99.4
   2 H+ [cytosol] + Nitrate [cytosol] + Ubiquinol-8 [cytosol] ⇌ H2O [cytosol] + 2 H+ [extracellular space] + Nitrite [cytosol] + Ubiquinone-8 [cytosol]
   Genes: ADJ67_RS06220 and ADJ67_RS04770